model_lipids_cyano_yo (Apolinario8/UC_projeto): genome-scale metabolic model of an organism or community that the file does not name
File model_lipids_cyano_yo.xml in the GitHub repository Apolinario8/UC_projeto.

The model has 1070 reactions, 529 metabolites and 0 genes. Metabolites by compartment: cytop 529.

Subsystems (reactions, genes):
- BOIMMG (TAG): 279, 0
- BOIMMG (PE): 259, 0
- BOIMMG (PC): 229, 0
- Glycerolipid metabolism: 123, 0
- BOIMMG (PG): 89, 0
- Glycerophospholipid metabolism: 88, 0
- BOIMMG (DAG): 87, 0
- Inositol phosphate metabolism: 80, 0
- BOIMMG (PI): 17, 0
- BOIMMG (MGDG): 16, 0
- BOIMMG (DGDG): 9, 0
- Reactions with no subsystem: 7, 0
- alpha-Linolenic acid metabolism: 5, 0
- Fatty acid elongation: 2, 0
- MetaCyc: phosphatidate biosynthesis (yeast): 1, 0
- MetaCyc: oleate biosynthesis III (cyanobacteria): 1, 0